One subsystem of Genome-scale model of Yarrowia lipolytica W29 (Wheeldon-Lab/iyali26_gem), a genome-scale metabolic model of Yarrowia lipolytica: 3 reactions.

1. Succinyl-CoA transport
   succinyl-CoA [mitochondria] <-> Succinyl-CoA [cytoplasm] + 5 H+_p+1 [mitochondria]

2. 3-Methylbutanoyl-CoA transport
   3-methylbutanoyl-CoA [mitochondria] <-> 3-Methylbutanoyl-CoA [cytoplasm] + 4 H+_p+1 [mitochondria]

3. 3-Methylcrotonyl-CoA transport
   3-methylcrotonyl-CoA [mitochondria] <-> 3-Methylcrotonyl-CoA [cytoplasm]

Subsystem: Transport,